Polyketide sugar unit biosynthesis in Sphaerobacter thermophilus (strain DSM 20745 / S 6022)
Subsystem of Path2Models BMID000000141874, a genome-scale metabolic model of Sphaerobacter thermophilus (strain DSM 20745 / S 6022). It holds 4 reactions and 10 genes.
The model assigns no subsystems; reactions are grouped by the KEGG pathway of their KEGG reaction, so a group may be only a fragment of its pathway. Arrows are two-way because the pipeline did not curate directions.

reaction | equation | compartment | EC | gene rule | PMID
dTDP-6-deoxy-L-talose:NADP+ 4-oxidoreductase | H(+) + dTDP-4-dehydro-6-deoxy-L-mannose(2-) + NADPH <-> NADP(+) + dTDP-6-deoxy-beta-L-mannose | intracellular | 1.1.1.133, 1.1.1.134 | Sthe_1659 or MetaCyc_GHJN_1711_MONOMER | -
dTDP-4-dehydro-6-deoxy-D-glucose 3,5-epimerase | dTDP-4-dehydro-6-deoxy-L-mannose(2-) <-> dTDP-4-dehydro-6-deoxy-alpha-D-glucose | intracellular | 5.1.3.13 | Sthe_0980 or MetaCyc_GHJN_1000_MONOMER | -
dTDPglucose 4,6-hydro-lyase | H2O + dTDP-4-dehydro-6-deoxy-alpha-D-glucose <-> dTDP-alpha-D-glucose | intracellular | 4.2.1.46 | Sthe_0968 or Sthe_1157 or MetaCyc_GHJN_988_MONOMER | -
dTTP:alpha-D-glucose-1-phosphate thymidylyltransferase | H(+) + diphosphate(3-) + dTDP-alpha-D-glucose <-> H(+) + dTTP(3-) + alpha-D-glucose 1-phosphate(2-) | intracellular | 2.7.7.24, 2.7.7.33 | Sthe_1687 or Sthe_2291 or MetaCyc_GHJN_2346_MONOMER | -